Lipopolysaccharide biosynthesis in Enterocloster clostridioformis
Subsystem of 1531.0 (lanl/friendlyNets), a genome-scale metabolic model of Enterocloster clostridioformis. It holds 8 reactions and 10 genes.
The model file names no subsystems; reactions are grouped by the subsystem or pathway that their identifiers have in BiGG, VMH, KEGG or MetaCyc, so a group may be only a fragment of its pathway.

- 3-Deoxy-D-manno-octulosonate8-phosphate + H2O -> KDO + Phosphate in the cytosol. 3-Deoxy-D-manno-octulosonate-8-phosphate 8-phosphohydrolase (EC 3.1.3.45), encoded by QIX91398.1 or QIX93620.1.
- CTP + KDO -> CMP-KDO + PPi + H+ in the cytosol. CTP:3-deoxy-D-manno-octulosonate cytidylyltransferase (EC 2.7.7.38), encoded by QIX91400.1.
- D-Glycero-D-manno-heptose1-7-bisphosphate + H2O -> D-Glycero-D-manno-heptose1-phosphate + Phosphate in the cytosol. D-glycero-beta-D-manno-heptose 1,7-bisphosphate 7-phosphohydrolase (EC 3.1.3.82), encoded by QIX92524.1.
- Sedoheptulose7-phosphate <-> D-Glycero-D-manno-heptose7-phosphate in the cytosol. D-glycero-beta-D-manno-heptose-7-phosphate aldose-ketose-isomerase (EC 5.3.1.28), encoded by QIX92525.1.
- UDP-N-acetylglucosamine + H+ + HMA -> UDP-3-O-(beta-hydroxymyristoyl)-N-acetylglucosamine + ACP in the cytosol. (R)-3-Hydroxytetradecanoly-[acyl-carrier-protein]:UDP-N-acetyl-glucosamine 3-O-(3-hydroxytetradecanoyl)transferase (EC 2.3.1.129), encoded by QIX89738.1 or QIX92636.1 or QIX92086.1.
- 1-O-phosphonato-D-glycero-alpha-D-manno-heptopyranose + GTP <-> GDP-D-alpha-D-heptose + PPi in the cytosol. GTP:D-glycero-alpha-D-manno-heptose 1-phosphate guanylyltransferase (EC 2.7.7.71), encoded by QIX92522.1.
- Sedoheptulose7-phosphate <-> (5R)-5-[(1R)-1-hydroxy-2-(phosphonatooxy)ethyl]-alpha-D-lyxopyranose in the cytosol. D-glycero-alpha-D-manno-heptose 7-phosphate aldose-ketose-isomerase (EC 5.3.1.28), encoded by QIX92525.1.
- ATP + (5R)-5-[(1R)-1-hydroxy-2-(phosphonatooxy)ethyl]-alpha-D-lyxopyranose -> (5R)-5-[(1R)-1-hydroxy-2-(phosphonatooxy)ethyl]-1-O-phosphonato-alpha-D-lyxopyranose + ADP + H+ in the cytosol. ATP:D-glycero-alpha-D-manno-heptose 7-phosphate 1-phosphotransferase (EC 2.7.1.168), encoded by QIX92523.1.